AGORA2 Enterococcus faecalis OG1RF ATCC 47077: Peptide metabolism
Organism: Enterococcus faecalis OG1RF ATCC 47077
18 reactions and 3 genes.

- L-alanyl-L-aspartate + H2O ⇌ L-alanine + L-aspartate in the cytosol. Hydrolysis of L-alanyl-L-aspartate (EC 3.4.11.23), encoded by 474186.10.peg.696 or 474186.10.peg.918 or 474186.10.peg.918 or 474186.10.peg.1710. MetaNetX MNXR63966.
- L-alanyl-L-glutamine + H2O ⇌ L-alanine + L-glutamine in the cytosol. Hydrolysis of L-alanyl-L-glutamine (EC 3.4.11.23), encoded by 474186.10.peg.696 or 474186.10.peg.918 or 474186.10.peg.918 or 474186.10.peg.1710. MetaNetX MNXR63967.
- L-alanyl-L-glutamate + H2O ⇌ L-alanine + L-glutamate in the cytosol. Hydrolysis of L-alanyl-L-glutamate (EC 3.4.11.23), encoded by 474186.10.peg.696 or 474186.10.peg.918 or 474186.10.peg.918 or 474186.10.peg.1710. MetaNetX MNXR46338.
- L-alanylglycine + H2O ⇌ L-alanine + Glycine in the cytosol. Hydrolysis of L-alanylglycine (EC 3.4.11.23), encoded by 474186.10.peg.696 or 474186.10.peg.918 or 474186.10.peg.918 or 474186.10.peg.1710. MetaNetX MNXR63968.
- L-alanyl-L-histidine + H2O ⇌ L-alanine + L-histidine in the cytosol. Hydrolysis of L-alanyl-L-histidine (EC 3.4.11.23), encoded by 474186.10.peg.696 or 474186.10.peg.918 or 474186.10.peg.918 or 474186.10.peg.1710. MetaNetX MNXR63969.
- L-alanyl-L-leucine + H2O ⇌ L-alanine + L-leucine in the cytosol. Hydrolysis of L-alanyl-L-leucine (EC 3.4.11.23), encoded by 474186.10.peg.696 or 474186.10.peg.918 or 474186.10.peg.918 or 474186.10.peg.1710. MetaNetX MNXR14387.
- L-alanyl-L-threonine + H2O ⇌ L-alanine + L-threonine in the cytosol. Hydrolysis of L-alanyl-L-threonine (EC 3.4.11.23), encoded by 474186.10.peg.696 or 474186.10.peg.918 or 474186.10.peg.918 or 474186.10.peg.1710. MetaNetX MNXR80879.
- H2O + L-methionyl-L-alanine ⇌ L-alanine + L-methionine in the cytosol. Hydrolysis of L-methionyl-L-alanine (EC 3.4.11.23), encoded by 474186.10.peg.696 or 474186.10.peg.1710 or 474186.10.peg.918 or 474186.10.peg.918. MetaNetX MNXR80876.
- Glycyl-L-methionine + H2O ⇌ Glycine + L-methionine in the cytosol. Hydrolysis of Glycyl-L-methionine (EC 3.4.11.23), encoded by 474186.10.peg.696 or 474186.10.peg.918 or 474186.10.peg.918 or 474186.10.peg.1710. MetaNetX MNXR63965.
- Glycyl-L-asparagine + H2O ⇌ L-asparagine + Glycine in the cytosol. Hydrolysis of Glycyl-L-asparagine (EC 3.4.11.23), encoded by 474186.10.peg.696 or 474186.10.peg.918 or 474186.10.peg.918 or 474186.10.peg.1710. MetaNetX MNXR63971.
- Glycyl-L-aspartate + H2O ⇌ L-aspartate + Glycine in the cytosol. Hydrolysis of Glycyl-L-aspartate (EC 3.4.11.23), encoded by 474186.10.peg.696 or 474186.10.peg.918 or 474186.10.peg.918 or 474186.10.peg.1710. MetaNetX MNXR63975.
- Glycyl-L-glutamine + H2O ⇌ L-glutamine + Glycine in the cytosol. Hydrolysis of Glycyl-L-glutamine (EC 3.4.11.23), encoded by 474186.10.peg.696 or 474186.10.peg.918 or 474186.10.peg.918 or 474186.10.peg.1710. MetaNetX MNXR63972.
- Glycyl-L-glutamate + H2O ⇌ L-glutamate + Glycine in the cytosol. Hydrolysis of Glycyl-L-glutamate (EC 3.4.11.23), encoded by 474186.10.peg.696 or 474186.10.peg.918 or 474186.10.peg.918 or 474186.10.peg.1710. MetaNetX MNXR63973.
- Glycylleucine + H2O ⇌ Glycine + L-leucine in the cytosol. Hydrolysis of Glycylleucine (EC 3.4.11.2), encoded by 474186.10.peg.696 or 474186.10.peg.918 or 474186.10.peg.918 or 474186.10.peg.1710. MetaNetX MNXR100349.
- Glycylphenylalanine + H2O ⇌ Glycine + L-phenylalanine in the cytosol. Hydrolysis of Glycylphenylalanine (EC 3.4.11.2), encoded by 474186.10.peg.696 or 474186.10.peg.918 or 474186.10.peg.918 or 474186.10.peg.1710. MetaNetX MNXR100357.
- Glycylproline + H2O ⇌ Glycine + L-proline in the cytosol. Hydrolysis of Prolylglycine (EC 3.4.13.18), encoded by 474186.10.peg.696 or 474186.10.peg.918 or 474186.10.peg.918 or 474186.10.peg.1710. MetaNetX MNXR100360.
- Glycyl-L-tyrosine + H2O ⇌ Glycine + L-tyrosine in the cytosol. Hydrolysis of Glycyl-L-tyrosine (EC 3.4.11.23), encoded by 474186.10.peg.696 or 474186.10.peg.918 or 474186.10.peg.918 or 474186.10.peg.1710. MetaNetX MNXR29607.
- Gly-Cys + H2O → L-cysteine + Glycine in the cytosol. Gly-Cys aminopeptidase, encoded by 474186.10.peg.696 or 474186.10.peg.918 or 474186.10.peg.918 or 474186.10.peg.1710. MetaNetX MNXR29604.

Genes: 474186.10.peg.696, 474186.10.peg.918, 474186.10.peg.1710